One subsystem of EMBL GEMs Neisseria meningitidis MC58, a genome-scale metabolic model of Neisseria meningitidis MC58: 12 reactions and 16 genes.
The model file names no subsystems; reactions are grouped by the subsystem or pathway that their identifiers have in BiGG, VMH, KEGG or MetaCyc, so a group may be only a fragment of its pathway.

1. Oxoglutarate dehydrogenase (dihydrolipoamide S-succinyltransferase), EC 2.3.1.61
   CoA + S Succinyldihydrolipoamide -> Succinyl-CoA + Dihydrolipoamide  (cytosol)
   Genes: NP_273994.1

2. Succinyl-CoA synthetase (ADP-forming), EC 6.2.1.5
   ATP + CoA + Succinate <-> ADP + Phosphate + Succinyl-CoA  (cytosol)
   Genes: NP_273997.1 and NP_273998.1

3. Fumarase, EC 4.2.1.2
   Fumarate + H2O <-> L-Malate  (cytosol)
   Genes: NP_274469.1 or NP_274619.1

4. Malate dehydrogenase (ubiquinone 8 as acceptor)
   L-Malate + Ubiquinone-8 -> Oxaloacetate + Ubiquinol-8  (cytosol)
   Genes: NP_275084.1

5. Citrate synthase, EC 2.3.3.3
   Acetyl-CoA + H2O + Oxaloacetate -> Citrate + CoA + H+  (cytosol)
   Genes: NP_273992.1

6. Aconitase, EC 4.2.1.3
   Citrate <-> Isocitrate  (cytosol)
   Genes: NP_274578.1

7. Aconitase (half-reaction B, Isocitrate hydro-lyase), EC 4.2.1.3
   Cis-Aconitate + H2O <-> Isocitrate  (cytosol)
   Genes: NP_274578.1

8. Isocitrate dehydrogenase (NADP), EC 1.1.1.42
   Isocitrate + NADP+ <-> 2-Oxoglutarate + CO2 + NADPH  (cytosol)
   Genes: NP_273960.1

9. 2-Oxogluterate dehydrogenase, EC 2.3.1.61
   2-Oxoglutarate + CoA + NAD+ -> CO2 + NADH + Succinyl-CoA  (cytosol)
   Genes: (NP_273993.1 and NP_273994.1 and NP_273995.1) or (NP_273993.1 and NP_273994.1 and NP_274363.1)

10. Aconitase (half-reaction A, Citrate hydro-lyase), EC 4.2.1.3
   Citrate <-> Cis-Aconitate + H2O  (cytosol)
   Genes: NP_274578.1

11. Malate dehydrogenase (menaquinone 8 as acceptor)
   L-Malate + Menaquinone 8 -> Menaquinol 8 + Oxaloacetate  (cytosol)
   Genes: NP_275084.1

12. Succinate dehydrogenase, EC 1.3.5.1
   FADH2 + Fumarate -> FAD + Succinate  (cytosol)
   Genes: NP_273986.1 and NP_273987.1 and NP_273988.1 and NP_273989.1

Subsystem: Citric Acid Cycle